Cardiolipin Biosynthesis CL(22:5(4Z,7Z,10Z,13Z,16Z)/18:1(9Z)/18:2(9Z,12Z)/18:2(9Z,12Z)) (SMP0321887)

Organism: Mus musculus
Category: Metabolite Pathway / Metabolic

Description
Cardiolipin (CL) is an important component of the inner mitochondrial membrane where it constitutes about 20% of the total lipid composition. It is essential for the optimal function of numerous enzymes that are involved in mitochondrial energy metabolism (Wikipedia). Cardiolipin biosynthesis occurs mainly in the mitochondria, but there also exists an alternative synthesis route for CDP-diacylglycerol that takes place in the endoplasmic reticulum. This second route may supplement this pathway. All membrane-localized enzymes are coloured dark green in the image. First, dihydroxyacetone phosphate (or glycerone phosphate) from glycolysis is used by the cytosolic enzyme glycerol-3-phosphate dehydrogenase [NAD(+)] to synthesize sn-glycerol 3-phosphate. Second, the mitochondrial outer membrane enzyme glycerol-3-phosphate acyltransferase esterifies an acyl-group to the sn-1 position of sn-glycerol 3-phosphate to form 1-acyl-sn-glycerol 3-phosphate (lysophosphatidic acid or LPA). Third, the enzyme 1-acyl-sn-glycerol-3-phosphate acyltransferase converts LPA into phosphatidic acid (PA or 1,2-diacyl-sn-glycerol 3-phosphate) by esterifying an acyl-group to the sn-2 position of the glycerol backbone. PA is then transferred to the inner mitochondrial membrane to continue cardiolipin synthesis. Fourth, magnesium-dependent phosphatidate cytidylyltransferase catalyzes the conversion of PA into CDP-diacylglycerol. Fifth, CDP-diacylglycerol--glycerol-3-phosphate 3-phosphatidyltransferase synthesizes phosphatidylglycerophosphate (PGP). Sixth, phosphatidylglycerophosphatase and protein-tyrosine phosphatase dephosphorylates PGP to form phosphatidylglycerol (PG). Last, cardiolipin synthase catalyzes the synthesis of cardiolipin by transferring a phosphatidyl group from a second CDP-diacylglycerol to PG. It requires a divalent metal cation cofactor.

Reactions among these elements
1. Dihydroxyacetone phosphate + NADH => Glycerol 3-phosphate + NAD; enzyme: Glycerol-3-phosphate dehydrogenase [NAD(+)], cytoplasmic (Gpd1)
2. Osbondoyl-CoA + Glycerol 3-phosphate => Coenzyme A + LysoPA(22:5(4Z,7Z,10Z,13Z,16Z)/0:0); enzyme: Glycerol-3-phosphate acyltransferase (Gpam)
3. LysoPA(22:5(4Z,7Z,10Z,13Z,16Z)/0:0) + Oleoyl-CoA => PA(22:5(4Z,7Z,10Z,13Z,16Z)/18:1(9Z)) + Coenzyme A; enzyme: 1-Acyl-sn-glycerol-3-phosphate acyltransferase epsilon (Agpat5)
4. Cytidine triphosphate + PA(22:5(4Z,7Z,10Z,13Z,16Z)/18:1(9Z)) => Pyrophosphate + CDP-DG(22:5(4Z,7Z,10Z,13Z,16Z)/18:1(9Z)); enzyme: Phosphatidate cytidylyltransferase 2 (Cds2)
5. CDP-DG(22:5(4Z,7Z,10Z,13Z,16Z)/18:1(9Z)) + Glycerol 3-phosphate => PGP(22:5(4Z,7Z,10Z,13Z,16Z)/18:1(9Z)) + Cytidine monophosphate; enzyme: CDP-diacylglycerol--glycerol-3-phosphate 3-phosphatidyltransferase, mitochondrial (Pgs1)

Proteins
Glycerol-3-phosphate dehydrogenase [NAD(+)], cytoplasmic (Gpd1, P13707); Glycerol-3-phosphate dehydrogenase [NAD(+)], cytoplasmic (Gpd1, Q5DTS5); 1-Acyl-sn-glycerol-3-phosphate acyltransferase epsilon (Agpat5, Q9D1E8); 1-acyl-sn-glycerol-3-phosphate acyltransferase epsilon (Agpat5, Q8CGN6); Phosphatidate cytidylyltransferase 2 (Cds2, Q99L43); Phosphatidate cytidylyltransferase 2 (Cds2, Q6NSU1); CDP-diacylglycerol--glycerol-3-phosphate 3-phosphatidyltransferase, mitochondrial (Pgs1, Q8BHF7); CDP-diacylglycerol--glycerol-3-phosphate 3-phosphatidyltransferase, mitochondrial (Pgs1, Q8R4R7); Phosphatidylglycerophosphatase and protein-tyrosine phosphatase 1 (Ptpmt1, Q66GT5); Phosphatidylglycerophosphatase and protein-tyrosine phosphatase 1 (Ptpmt1, Q9D622); Glycerol-3-phosphate acyltransferase; Cardiolipin synthase

Genes in the diagram
Gpam, Crls1

Metabolites
CDP-DG(18:2(9Z,12Z)/18:2(9Z,12Z)); CDP-DG(22:5(4Z,7Z,10Z,13Z,16Z)/18:1(9Z)); Coenzyme A; Cytidine monophosphate; Cytidine triphosphate; Dihydroxyacetone phosphate; Glycerol 3-phosphate; Hydrogen Ion; LysoPA(22:5(4Z,7Z,10Z,13Z,16Z)/0:0); NAD; NADH; Oleoyl-CoA; Osbondoyl-CoA; PA(22:5(4Z,7Z,10Z,13Z,16Z)/18:1(9Z)); PG(16:0/16:0); PGP(22:5(4Z,7Z,10Z,13Z,16Z)/18:1(9Z)); Phosphate; Pyrophosphate; Water

References
PMID 3027100, PMID 3755721, PMID 3015943, PMID 1721057, PMID 16682971, PMID 16141072